# 2-Oxocarboxylic acid metabolism - Streptococcus merionis
KEGG pathway smen01210
Organism: Streptococcus merionis (Prokaryotes > Bacteria > Bacilli > Streptococcus)
Derived from the reference map by orthology, which does not show that the pathway is active here.
Class: Pathway map

2-Oxocarboxylic acids, also called 2-oxo acids and alpha-keto acids, are the most elementary set of metabolites that includes pyruvate (2-oxopropanoate), 2-oxobutanoate, oxaloacetate (2-oxosuccinate) and 2-oxoglutarate. This diagram illustrates the architecture of chain extension and modification reaction modules for 2-oxocarboxylic acids. The chain extension module RM001 is a tricarboxylic pathway where acetyl-CoA derived carbon is used to extend the chain length by one. The chain modification modules RM002 (including RM032) and RM033, together with a reductive amination step (RC00006 or RC00036), generate basic and branched-chain amino acids, respectively. The modification module RM030 is used in the biosynthesis of glucosinolates, a class of plant secondary metabolites, for conversion to oxime followed by addition of thio-glucose moiety. Furthermore, the chain extension from 2-oxoadipate to 2-oxosuberate is followed by coenzyme B biosynthesis in methonogenic archaea.

Pyruvate oxidation, pyruvate => acetyl-CoA (module M00307, complete in this genome):
Step 1: Pyruvate + Thiamin diphosphate => 2-(alpha-Hydroxyethyl)thiamine diphosphate. Pyruvate + Thiamin diphosphate <=> 2-(alpha-Hydroxyethyl)thiamine diphosphate + CO2 (R00014, EC 1.2.4.1). Catalysed by pyruvate dehydrogenase E1 component subunit alpha: acoA (SAMEA4412692_1390); pyruvate dehydrogenase E1 component subunit beta: bfmBAB (SAMEA4412692_1389).
Step 2: 2-(alpha-Hydroxyethyl)thiamine diphosphate + Enzyme N6-(lipoyl)lysine <=> [Dihydrolipoyllysine-residue acetyltransferase] S-acetyldihydrolipoyllysine + Thiamin diphosphate (R03270, EC 1.2.4.1). Catalysed by pyruvate dehydrogenase E1 component subunit alpha: acoA; pyruvate dehydrogenase E1 component subunit beta: bfmBAB.
Step 3: [Dihydrolipoyllysine-residue acetyltransferase] S-acetyldihydrolipoyllysine => Acetyl-CoA + Enzyme N6-(dihydrolipoyl)lysine. Acetyl-CoA + Enzyme N6-(dihydrolipoyl)lysine <=> CoA + [Dihydrolipoyllysine-residue acetyltransferase] S-acetyldihydrolipoyllysine (R02569, EC 2.3.1.12). Catalysed by pyruvate dehydrogenase E2 component (dihydrolipoyllysine-residue acetyltransferase): pdhC (SAMEA4412692_1388).
* Alternative to steps 1-3: Pyruvate => Acetyl-CoA. Pyruvate + CoA + NAD+ <=> Acetyl-CoA + CO2 + NADH + H+ (R00209, EC 1.2.1.104). Catalysed by pyruvate dehydrogenase E1 component subunit alpha: acoA; pyruvate dehydrogenase E1 component subunit beta: bfmBAB; dihydrolipoyl dehydrogenase: SAMEA4412692_1387; pyruvate dehydrogenase E2 component (dihydrolipoyllysine-residue acetyltransferase): pdhC. Alternatively: 2 Reduced ferredoxin + Acetyl-CoA + CO2 + 2 H+ <=> 2 Oxidized ferredoxin + Pyruvate + CoA (R01196, EC 1.2.7.1). Catalysed by pyruvate-ferredoxin/flavodoxin oxidoreductase: porA (SAMEA4412692_2084). Alternatively: Pyruvate + CoA + Oxidized flavodoxin <=> Acetyl-CoA + CO2 + Reduced flavodoxin (R10866, EC 1.2.8.1). Catalysed by pyruvate-ferredoxin/flavodoxin oxidoreductase: porA.
Step 4: Enzyme N6-(dihydrolipoyl)lysine => Enzyme N6-(lipoyl)lysine. Enzyme N6-(dihydrolipoyl)lysine + NAD+ <=> Enzyme N6-(lipoyl)lysine + NADH + H+ (R07618, EC 1.8.1.4). Catalysed by dihydrolipoyl dehydrogenase: SAMEA4412692_1387.

Further reactions:
* 3-Methyl-2-oxobutanoic acid <=> L-Valine. L-Valine + 2-Oxoglutarate <=> 3-Methyl-2-oxobutanoic acid + L-Glutamate (R01214, EC 2.6.1.42). Catalysed by branched-chain amino acid aminotransferase: ilvE (SAMEA4412692_0627).
* (S)-3-Methyl-2-oxopentanoic acid <=> L-Isoleucine. L-Isoleucine + 2-Oxoglutarate <=> (S)-3-Methyl-2-oxopentanoic acid + L-Glutamate (R02199, EC 2.6.1.42). Catalysed by branched-chain amino acid aminotransferase: ilvE.
* L-Aspartate => 4-Phospho-L-aspartate. ATP + L-Aspartate <=> ADP + 4-Phospho-L-aspartate (R00480, EC 2.7.2.4). Catalysed by aspartate kinase: thrA_2 (SAMEA4412692_2004).
* 4-Phospho-L-aspartate => L-Aspartate 4-semialdehyde. L-Aspartate 4-semialdehyde + Orthophosphate + NADP+ <=> 4-Phospho-L-aspartate + NADPH + H+ (R02291, EC 1.2.1.11). Catalysed by aspartate-semialdehyde dehydrogenase: asd (SAMEA4412692_0991).
* 2-Oxoglutarate <=> L-Glutamate. L-Alanine + 2-Oxoglutarate <=> Pyruvate + L-Glutamate (R00258, EC 2.6.1.2). Catalysed by alanine-synthesizing transaminase: SAMEA4412692_0187.
* 2-Oxoglutarate => Succinyl-CoA. 2-Oxoglutarate + CoA + NAD+ <=> Succinyl-CoA + CO2 + NADH + H+ (R08549, EC 1.2.1.105). Catalysed by dihydrolipoyl dehydrogenase: SAMEA4412692_1387.
* 2-Oxoadipate => Glutaryl-CoA. 2-Oxoadipate + CoA + NAD+ <=> Glutaryl-CoA + CO2 + NADH + H+ (R01933, EC 1.2.1.-). Catalysed by dihydrolipoyl dehydrogenase: SAMEA4412692_1387.
* 3-Methyl-2-oxobutanoic acid => 2-Methylpropanoyl-CoA. 3-Methyl-2-oxobutanoic acid + CoA + NAD+ <=> 2-Methylpropanoyl-CoA + CO2 + NADH + H+ (R01210, EC 1.2.1.25). Catalysed by dihydrolipoyl dehydrogenase: SAMEA4412692_1387.
* 2-Oxobutanoate <=> (S)-2-Aminobutanoate. (S)-2-Aminobutanoate + 2-Oxoglutarate <=> 2-Oxobutanoate + L-Glutamate (R10991, EC 2.6.1.42). Catalysed by branched-chain amino acid aminotransferase: ilvE.
* (S)-3-Methyl-2-oxopentanoic acid => (S)-2-Methylbutanoyl-CoA. (S)-3-Methyl-2-oxopentanoic acid + CoA + NAD+ <=> (S)-2-Methylbutanoyl-CoA + CO2 + NADH + H+ (R03171, EC 1.2.1.25). Catalysed by dihydrolipoyl dehydrogenase: SAMEA4412692_1387.
* 4-Methyl-2-oxopentanoate <=> L-Leucine. L-Leucine + 2-Oxoglutarate <=> 4-Methyl-2-oxopentanoate + L-Glutamate (R01090, EC 2.6.1.42). Catalysed by branched-chain amino acid aminotransferase: ilvE.
* 4-Methyl-2-oxopentanoate => 3-Methylbutanoyl-CoA. 4-Methyl-2-oxopentanoate + CoA + NAD+ <=> 3-Methylbutanoyl-CoA + CO2 + NADH + H+ (R01651, EC 1.2.1.25). Catalysed by dihydrolipoyl dehydrogenase: SAMEA4412692_1387.
* Links 2-Oxo-5-methylthiopentanoic acid and Homomethionine. 2-Oxo-5-methylthiopentanoic acid + L-Amino acid <=> Homomethionine + 2-Oxo acid (R08622, EC 2.6.1.-). Catalysed by branched-chain amino acid aminotransferase: ilvE.
* Links 2-Oxo-6-methylthiohexanoic acid and Dihomomethionine. 2-Oxo-6-methylthiohexanoic acid + L-Amino acid <=> Dihomomethionine + 2-Oxo acid (R08626, EC 2.6.1.-). Catalysed by branched-chain amino acid aminotransferase: ilvE.

Modules complete in this genome:
* Pyruvate oxidation, pyruvate => acetyl-CoA (M00307)
